A KEGG organism pathway
Organism: Chlamydia trachomatis L2b/8200/07 (Prokaryotes > Bacteria > Chlamydiota > Chlamydia)
Derived from the reference map by orthology, which does not show that the pathway is active here.

## Reactions
Malonyl-CoA + Acyl-carrier protein => Malonyl-[acyl-carrier protein]. Malonyl-CoA + Acyl-carrier protein <=> CoA + Malonyl-[acyl-carrier protein] (R01626, EC 2.3.1.39). Catalysed by [acyl-carrier-protein] S-malonyltransferase: L2B8200_00243.
Apo-[acyl-carrier protein] => Acyl-carrier protein. CoA + Apo-[acyl-carrier protein] <=> Adenosine 3',5'-bisphosphate + Acyl-carrier protein (R01625, EC 2.7.8.7). Catalysed by holo-[acyl-carrier protein] synthase: L2B8200_00101.

## Other genes on the map
L2B8200_00241: acyl carrier protein [K02078]

The pathway described above: Mycolic acid biosynthesis - Chlamydia trachomatis L2b/8200/07
KEGG pathway ctlq00074
Class: Metabolism > Lipid metabolism

Mycolic acids are alpha-alkyl, beta-hydroxy long-chain fatty acids, which are essential components of the cell walls of mycobacteria and related bacteria such as Nocardia and Rhodococcus. The structures of mycolic acids are composed of a meromycolic chain and an alpha-branch. Functional groups and carbon chain lengths vary depending on the genus, species and strain levels of bacteria. Corynebacteria also synthesize mycolic acids, called corynomycolic acids, which are shorter and less modified than mycobacterial mycolic acids. In mycobacteria, the biosynthetic pathway starts with de novo synthesis and elongation of fatty acids by FAS I and FAS II, respectively. FAS II products undergo further elongation, desaturation and modification to produce meromycolic acids, while carboxylation of very-long-chain acyl-CoA further elongated by FAS I yields carboxyacyl-CoA (alpha-branch). Mycolic beta-ketoester formed by condensation of the activated meromycolic chain and the carboxylated acyl chain, upon reduction, leads to the mature mycolate, TMM (trehalose monomycolate). Mycolyltransferase (Ag85) then catalyzes the transfer of a mycolate from TMM to the cell wall arabinogalactan and to other TMMs to form mAGP and TDM (trehalose dimycolate), respectively.
